Pentose phosphate pathway in Escherichia coli KTE73
Subsystem of AGORA2 Escherichia coli KTE73, a genome-scale metabolic model of Escherichia coli KTE73, version 2.01. It holds 28 reactions and 36 genes.

- 5-Dehydro-D-gluconate + proton + Nicotinamide adenine dinucleotide phosphate - reduced <-> D-gluconate + Nicotinamide adenine dinucleotide phosphate in the cytosol. 5-dehydro-D-gluconate reductase (EC 1.1.1.69), no gene assigned.
- ATP + D-gluconate -> 6-Phospho-D-gluconate + ADP + proton in the cytosol. gluconokinase (EC 2.7.1.12), encoded by (A1UI_RS20260 or WP_000108330.1) or (A1UI_RS20260 or WP_000108330.1).
- 6-Phospho-D-gluconate -> 2-Dehydro-3-deoxy-D-gluconate 6-phosphate + Water in the cytosol. 6-phosphogluconate dehydratase (EC 4.2.1.12), encoded by 1182680.3.2049_2.peg.
- 2-Dehydro-3-deoxy-D-gluconate 6-phosphate -> Glyceraldehyde 3-phosphate + Pyruvate in the cytosol. 2-dehydro-3-deoxy-phosphogluconate aldolase (EC 4.1.2.14), no gene assigned.
- 2-deoxy-D-ribose 5-phosphate(2-) <-> Acetaldehyde + Glyceraldehyde 3-phosphate in the cytosol. 2-Deoxy-D-ribose-5-phosphate acetaldehyde-lyase (EC 4.1.2.4), encoded by A1UI_RS15345.
- Glyceraldehyde 3-phosphate + Sedoheptulose 7-phosphate <-> D-Erythrose 4-phosphate + D-Fructose 6-phosphate in the cytosol. Transaldolase (EC 2.2.1.2), encoded by 1182680.3.2661_41.peg or 1182680.3.4830_41.peg or 1182680.3.855_41.peg.
- Sedoheptulose 1,7-bisphosphate <-> Dihydroxyacetone phosphate + D-Erythrose 4-phosphate in the cytosol. Sedoheptulose 1,7-bisphosphate D-glyceraldehyde-3-phosphate-lyase (EC 4.1.2.13), encoded by A1UI_RS00325 or A1UI_RS04225 or WP_000440775.1.
- D-Erythrose 4-phosphate + D-xylulose 5-phosphate(2-) <-> D-Fructose 6-phosphate + Glyceraldehyde 3-phosphate in the cytosol. Transketolase (EC 2.2.1.1), encoded by 1182680.3.2662_42.peg or 1182680.3.3167_42.peg.
- proton + Thiamine diphosphate + D-xylulose 5-phosphate(2-) <-> alpha,beta-Dihydroxyethyl-ThDP + Glyceraldehyde 3-phosphate in the cytosol. D-xylulose-5-phosphate:thiamin diphosphate glycolaldehydetransferase, encoded by WP_000006806.1.
- alpha-D-Ribose 5-phosphate + D-xylulose 5-phosphate(2-) <-> Glyceraldehyde 3-phosphate + Sedoheptulose 7-phosphate in the cytosol. Transketolase (EC 2.2.1.1), encoded by 1182680.3.2662_42.peg or 1182680.3.3167_42.peg.
- ATP + Sedoheptulose 7-phosphate -> ADP + proton + Sedoheptulose 1,7-bisphosphate in the cytosol. ATPSedoheptulose 7-phosphate 1-phosphotransferase (EC 2.7.1.11), encoded by A1UI_RS17775.
- 6-Phospho-D-gluconate + Nicotinamide adenine dinucleotide phosphate -> Carbon dioxide + Nicotinamide adenine dinucleotide phosphate - reduced + D-ribulose 5-phosphate(2-) in the cytosol. Phosphogluconate Dehydrogenase (EC 1.1.1.351, 1.1.1.44), encoded by 1182680.3.2242_18.peg.
- D-ribulose 5-phosphate(2-) <-> D-xylulose 5-phosphate(2-) in the cytosol. Ribulose 5-Phosphate 3-Epimerase (EC 5.1.3.1), encoded by WP_000816280.1 or A1UI_RS20515.
- alpha-D-Ribose 5-phosphate <-> D-ribulose 5-phosphate(2-) in the cytosol. Ribose-5-Phosphate Isomerase (EC 5.3.1.6), no gene assigned.
- ATP + 2-deoxy-D-ribose -> 2-deoxy-D-ribose 5-phosphate(2-) + ADP + proton in the cytosol. Deoxyribokinase (EC 2.7.1.15), encoded by A1UI_RS18565 or WP_012767772.1 or WP_000160873.1.
- 2-Deoxy-D-ribose 1-phosphate <-> 2-deoxy-D-ribose 5-phosphate(2-) in the cytosol. 2-Deoxy-D-Ribose 1-Phosphate 1, 5-Phosphomutase Ec:5.4.2.7, encoded by (WP_000090615.1 or WP_000816471.1 or A1UI_RS15335) or A1UI_RS16355.
- beta-D-glucose 6-phosphate + Nicotinamide adenine dinucleotide phosphate <-> 6-phospho-D-glucono-1,5-lactone + proton + Nicotinamide adenine dinucleotide phosphate - reduced in the cytosol. beta-D-Glucose-6-phosphateNADP+ 1-oxoreductase (EC 1.1.1.49), encoded by 1182680.3.2050_46.peg.
- 6-phospho-D-glucono-1,5-lactone + Water -> 6-Phospho-D-gluconate + proton in the cytosol. 6-Phosphogluconolactonase (EC 3.1.1.31), encoded by 1182680.3.794_32.peg.
- D-Glucose 6-phosphate + Nicotinamide adenine dinucleotide phosphate -> 6-phospho-D-glucono-1,5-lactone + proton + Nicotinamide adenine dinucleotide phosphate - reduced in the cytosol. glucose 6-phosphate dehydrogenase, encoded by 1182680.3.2050_46.peg.
- D-glucose [periplasm] + Water [periplasm] + Ubiquinone-8 [cytosol] -> D-gluconate [periplasm] + proton [periplasm] + Ubiquinol-8 [cytosol]. Glucose dehydrogenase (ubiquinone-8 as acceptor), periplasmatic, no gene assigned.
- Sedoheptulose + ATP <-> Sedoheptulose 1-phosphate + ADP + proton in the cytosol. ATP:Sedoheptulose 1-Phosphotransferase (EC 2.7.1.3), encoded by A1UI_RS17485.
- 5-Dehydro-D-gluconate + proton + Nicotinamide adenine dinucleotide - reduced <-> L-Idonate + Nicotinamide adenine dinucleotide in the cytosol. L-idonate 5-dehydrogenase (EC 1.1.1.264), no gene assigned.
- alpha-D-Ribose 1-phosphate <-> alpha-D-Ribose 5-phosphate in the cytosol. Phosphopentomutase (EC 5.4.2.-, 5.4.2.2, 5.4.2.7), encoded by (WP_000816471.1 or WP_000090615.1 or A1UI_RS15335) or (A1UI_RS08040 or WP_000775794.1) or A1UI_RS16355.
- ATP + alpha-D-Ribose 5-phosphate <-> AMP + proton + 5-Phospho-alpha-D-ribose 1-diphosphate in the cytosol. Phosphoribosylpyrophosphate Synthetase (EC 2.7.6.1), encoded by WP_001298109.1 or A1UI_RS08580.
- ATP + D-ribose -> ADP + proton + alpha-D-Ribose 5-phosphate in the cytosol. Ribokinase (EC 2.7.1.15), encoded by A1UI_RS18565 or WP_012767772.1 or WP_000160873.1.
- ATP + D-ribulose -> ADP + proton + D-ribulose 5-phosphate(2-) in the cytosol. D-Ribulokinase (EC 2.7.1.47), encoded by (WP_000951777.1 or A1UI_RS14960) or (WP_001195564.1 or A1UI_RS04190).
- ATP + L-Ribulose -> ADP + proton + L-Ribulose 5-phosphate in the cytosol. L-ribulokinase (L-ribulose) (EC 2.7.1.16), encoded by WP_000951777.1 or A1UI_RS14960.
- ATP + D-xylulose -> ADP + proton + D-xylulose 5-phosphate(2-) in the cytosol. Xylulokinase (EC 2.7.1.17), encoded by A1UI_RS19510.

Genes: A1UI_RS18565, WP_012767772.1, WP_000160873.1, A1UI_RS15345, 1182680.3.2049_2.peg, A1UI_RS00325, A1UI_RS04225, WP_000440775.1, 1182680.3.2050_46.peg, 1182680.3.2242_18.peg, A1UI_RS20260, WP_000108330.1, A1UI_RS17485, A1UI_RS17775, 1182680.3.794_32.peg, WP_000816471.1, WP_000090615.1, A1UI_RS15335, A1UI_RS08040, WP_000775794.1, A1UI_RS16355, WP_001298109.1, A1UI_RS08580, WP_000951777.1, A1UI_RS14960, WP_001195564.1, A1UI_RS04190, WP_000816280.1, A1UI_RS20515, 1182680.3.2661_41.peg, 1182680.3.4830_41.peg, 1182680.3.855_41.peg, WP_000006806.1, 1182680.3.2662_42.peg, 1182680.3.3167_42.peg, A1UI_RS19510